Phosphatidylcholine Biosynthesis PC(20:1(11Z)/16:0) (SMP0014595, PW015466)

Organism: Homo sapiens
Category: Metabolic

Description
Phosphatidylcholines (PC) are a class of phospholipids that incorporate a phosphocholine headgroup into a diacylglycerol backbone. They are the most abundant phospholipid in eukaryotic cell membranes and has both structural and signalling roles. In eukaryotes, there exist two phosphatidylcholine biosynthesis pathways: the Kennedy pathway and the methylation pathway. The Kennedy pathway begins with the direct phosphorylation of free choline into phosphocholine followed by conversion into CDP-choline and subsequently phosphatidylcholine. It is the major synthesis route in animals. The methylation pathway involves the 3 successive methylations of phosphatidylethanolamine to form phosphatidylcholine. The first reaction of the Kennedy pathway involves the cytosol-localized enzyme choline/ethanolamine kinase catalyzing the conversion of choline into phosphocholine. Second, choline-phosphate cytidylyltransferase, localized to the endoplasmic reticulum membrane, catalyzes the conversion of phosphocholine to CDP-choline. Last, choline/ethanolaminephosphotransferase catalyzes phosphatidylcholine biosynthesis from CDP-choline. It requires either magnesium or manganese ions as cofactors. A parallel Kennedy pathway forms phosphatidylethanolamine from ethanolamine - the only difference being a different enzyme, ethanolamine-phosphate cytidylyltransferase, catalyzing the second step. Phosphatidylethanolamine is also synthesized from phosphatidylserine in the mitochondrial membrane by phosphatidylserine decarboxylase. Phosphatidylethanolamine funnels into the methylation pathway in which phosphatidylethanolamine N-methyltransferase (PEMT) then catalyzes three sequential N-methylation steps to convert phosphatidylethanolamine to phosphatidylcholine. PEMT uses S-adenosyl-L-methionine as a methyl donor.

Reactions
1. PS(20:1(11Z)/16:0) => PE(20:1(11Z)/16:0) + Carbon dioxide; enzyme: Phosphatidylserine decarboxylase proenzyme (PISD)
2. PE(20:1(11Z)/16:0) + S-Adenosylmethionine => S-Adenosylhomocysteine + PE-NMe(20:1(11Z)/16:0); enzyme: Phosphatidylethanolamine N-methyltransferase (PEMT)
3. PE-NMe(20:1(11Z)/16:0) + S-Adenosylmethionine => PE-NMe2(20:1(11Z)/16:0) + S-Adenosylhomocysteine; enzyme: Phosphatidylethanolamine N-methyltransferase (PEMT); EC 2.1.1.71
4. PE-NMe2(20:1(11Z)/16:0) + S-Adenosylmethionine => S-Adenosylhomocysteine + PC(20:1(11Z)/16:0); enzyme: Phosphatidylethanolamine N-methyltransferase (PEMT); EC 2.1.1.71
5. Ethanolamine + Adenosine triphosphate => Adenosine diphosphate + Hydrogen Ion + O-Phosphoethanolamine; enzyme: Choline kinase alpha (CHKA); EC 2.7.1.82
6. Cytidine triphosphate + O-Phosphoethanolamine => CDP-Ethanolamine + Pyrophosphate; enzyme: Ethanolamine-phosphate cytidylyltransferase (PCYT2); EC 2.7.7.14
7. CDP-Ethanolamine + DG(20:1(11Z)/16:0/0:0) => Cytidine monophosphate + PE(20:1(11Z)/16:0); enzyme: Choline/ethanolaminephosphotransferase 1 (CEPT1)
8. Choline + Adenosine triphosphate => Adenosine diphosphate + Phosphorylcholine; enzyme: Choline kinase alpha (CHKA)
9. Cytidine triphosphate + Phosphorylcholine => CDP-Choline + Pyrophosphate; enzyme: Choline-phosphate cytidylyltransferase A (PCYT1A); EC 2.7.7.15
10. DG(20:1(11Z)/16:0/0:0) + CDP-Choline => Cytidine monophosphate + PC(20:1(11Z)/16:0) + Hydrogen Ion; enzyme: Choline/ethanolaminephosphotransferase 1 (CEPT1)

Proteins
Phosphatidylethanolamine N-methyltransferase (PEMT, Q9UBM1); Phosphatidylserine decarboxylase proenzyme (PISD, Q9UG56); Ethanolamine-phosphate cytidylyltransferase (PCYT2, Q99447); Choline/ethanolaminephosphotransferase 1 (CEPT1, Q9Y6K0); Choline kinase alpha (CHKA, P35790); Choline-phosphate cytidylyltransferase A (PCYT1A, P49585)

Metabolites
Adenosine diphosphate; Adenosine triphosphate; CDP-Choline; CDP-Ethanolamine; Carbon dioxide; Choline; Cytidine monophosphate; Cytidine triphosphate; DG(20:1(11Z)/16:0/0:0); Ethanolamine; Hydrogen Ion; O-Phosphoethanolamine; PC(20:1(11Z)/16:0); PE(20:1(11Z)/16:0); PE-NMe(20:1(11Z)/16:0); PE-NMe2(20:1(11Z)/16:0); PS(20:1(11Z)/16:0); Phosphorylcholine; Pyrophosphate; S-Adenosylhomocysteine; S-Adenosylmethionine

References
PMID 19915674, PMID 22791820, PMID 10893425, PMID 24387990, PMID 24387991, PMID 7918629, PMID 9083101, PMID 14702039